One subsystem of AGORA2 Salmonella enterica subsp enterica serovar Newport str Levine 1, a genome-scale metabolic model of Salmonella enterica subsp enterica serovar Newport str Levine 1, version 2.01: 4 reactions and 9 genes.

1. geranyl-diphosphate diphosphate-lyase [(3R)-linalool-forming]
   Geranyl diphosphate + H2O ⇌ (3R)-Linalool + Diphosphate  (cytosol)
   Genes: WP_000424187.1 or SEENLE01_RS14785

2. geranial:NAD+ oxidoreductase
   H2O + NAD+ + trans-Citral ⇌ Geranic acid + 2 H+ + NADH  (cytosol)
   Genes: WP_000799940.1 or SEENLE01_RS01515 or WP_001289138.1

3. 3-hydroxy-5-methylhex-4-enoyl-CoA:NAD+ oxidoreductase
   3-Hydroxy-5-methylhex-4-enoyl-CoA + NAD+ ⇌ 5-Methyl-3-oxo-4-hexenoyl-CoA + H+ + NADH  (cytosol)
   Genes: SEENLE01_RS23820 or SEENLE01_RS07355

4. 3-hydroxy-3-(4-methylpent-3-en-1-yl)glutaryl-CoA acetate-lyase
   3-Hydroxy-3-(4-methylpent-3-en-1-yl)glutaryl-CoA ⇌ 7-Methyl-3-oxo-6-octenoyl-CoA + Acetate  (cytosol)
   Genes: SEENLE01_RS02545 or WP_001029665.1

Subsystem: Geraniol degradation